EMBL GEMs Algibacter alginicilyticus HZ22: Exchange and demand reactions
Organism: Algibacter alginicilyticus HZ22
122 reactions.

Boundary reactions, extracellular space, both ways: D-Glucose; H2O; H+; 2-Phosphoglycolate; L-Leucine; 3'-AMP; 3-Methylbutanoic acid; 3-Oxoadipate; L-Alanine; Chloride; L Arabinitol; Acetaldehyde; Acetate; Choline; Phosphate; Adenosine; Ammonium; L-Malate; D-Alanyl-D-alanine; L-Asparagine; L-Glutamine; Maltose; Amylose (n=300 repeat units, alpha-1,4-glc); N-Acetyl-D-glucosamine(anhydrous)N-Acetylmuramic acid; D Arabinose; Fe3+; L-Aspartate; Arsenite; Arsenate; Potassium; L-Proline; Cellobiose; Methanol; Butyrate (n-C4:0); Benzoate; Calcium; Choline sulfate; Citrate; Magnesium; Mn2+; Co2+; Zinc; Succinate; Formate; CO2; Cu2+; O2; L-Glutamate; Cytidine; Deoxyadenosine; Decanoate (n-C10:0); Deoxycytidine; Dimethyl sulfide; Dimethyl sulfoxide; Deoxyribose; Deoxyuridine; D-Galacturonate; Ethanol; H2; Fe2+; L-Fucose; D-Glucose 1-phosphate; Sn-Glycero-3-phosphoethanolamine; Alpha-D-Galactose 1-phosphate; D-Galactose; Galactomannan(n=4 repeat units mannose, alpha-1,4 man); Galactomannan (n=600 repeat units mannose, alpha-1,4 man); Galactomannan(n=6 repeat units mannose, alpha-1,4 man); Reduced glutathione; D-Gluconate; D-Glucuronate; Beta-1,3/1,4-glucan (Barley, n=6, Glc beta1->3,4 Glc); Beta-1,3/1,4-glucan (Barley, n=4, Glc beta1->3,4 Glc); D-Glyceraldehyde; Glycolate; Glycogen (n=1500 repeat units) (glc alpha 1,4/6 glc); Glycerol; Guanine; 4-Hydroxyphenylacetate; Isobutyrate; Indole 3 acetaldehyde; L-Isoleucine; Myo-Inositol; KDO(2)-lipid IV(A); Lactose; L-alanine-L-glutamate; KDO(2)-lipid (A); L-Lactate; Laminaribiose; Maltoheptaose; Undecaprenyl diphosphate; Nitrite; Nitrate; Uridine; Undecaprenyl diphosphate galactose-rhamnose-mannose-abequose-acetyl; Octanoate (n-C8:0); Phenylacetic acid; Propionate (n-C3:0); L-Prolinylglycine; Pyruvate; Sulfate; Urate; L-Valine; Raffinose; Spermidine; L-Rhamnose; Sulfur; Thiamin; Thymidine; Thymine; Toluene; Trehalose; Undecaprenyl phosphate; Xylan (12 backbone units, 3 glcur side chain); Xylan (4 backbone units, 1 glcur side chain); Xylan (8 backbone units, 2 glcur side chain); Xylotriose; D-Xylose; Xylobiose.
Boundary reactions, cytosol, leaves the system: 5'-deoxyribose; Heme O; Siroheme.